One subsystem of F_prausnitzii_A2165 (cumbof/muODE), a genome-scale metabolic model of an organism or community that the file does not name: 5 reactions and 4 genes.

- 6-Phospho-D-gluconate => H2O + 2-Keto-3-deoxy-6-phosphogluconate in the cytosol. 6-Phospho-D-gluconate hydro-lyase(2-dehydro-3-deoxy-6-phospho-D-gluconate-forming) (EC 4.2.1.12), encoded by CP022479_1_1211.
- 2-Keto-3-deoxy-6-phosphogluconate <=> Pyruvate + Glyceraldehyde3-phosphate in the cytosol. 2-dehydro-3-deoxy-D-gluconate-6-phosphate D-glyceraldehyde-3-phosphate-lyase (EC 4.1.2.55, 4.1.2.14), no gene assigned.
- 2-Dehydro-3-deoxy-D-galactonate 6-phosphate <=> Pyruvate + Glyceraldehyde3-phosphate in the cytosol. 2-dehydro-3-deoxy-D-galactonate-6-phosphate D-glyceraldehyde-3-phosphate-lyase (pyruvate-forming) (EC 4.1.2.55, 4.1.2.14), no gene assigned.
- (2R)-2-hydroxy-4-oxopentanedioate <=> Pyruvate + Glyoxalate in the cytosol. D-4-Hydroxy-2-oxoglutarate glyoxylate-lyase (EC 4.1.1.112), encoded by CP022479_1_2889 or CP022479_1_388 or CP022479_1_692.
- 6-Phospho-D-gluconate => H2O + 2-Dehydro-3-deoxy-D-galactonate 6-phosphate in the cytosol. 6-Phospho-D-gluconate hydro-lyase(2-dehydro-3-deoxy-6-phospho-D-gluconate-forming) (EC 4.2.1.12), encoded by CP022479_1_1211.

Genes: CP022479_1_1211, CP022479_1_2889, CP022479_1_388, CP022479_1_692

Subsystem: Entner-Doudoroff shunt